Path2Models BMID000000141221: Purine metabolism
Organism: Pectobacterium carotovorum subsp. carotovorum (strain PC1)
95 reactions and 78 genes.
The model assigns no subsystems; reactions are grouped by the KEGG pathway of their KEGG reaction, so a group may be only a fragment of its pathway. Arrows are two-way because the pipeline did not curate directions.

1. ATP:pyruvate 2-O-phosphotransferase (MNXR4545_i), EC 2.7.1.40
   pyruvate + ATP ⇌ H(+) + ADP + phosphoenolpyruvate  (intracellular)
   Genes: PC1_1830 or PC1_2441 or PC1_3018 or PC1_2456
   KEGG R00200

2. GTP:pyruvate 2-O-phosphotransferase (MNXR59149_i), EC 2.7.1.40
   H(+) + pyruvate + GTP ⇌ H(+) + GDP(2-) + phosphoenolpyruvate  (intracellular)
   Genes: PC1_1830 or PC1_2441 or PC1_3018
   KEGG R00430

3. 2'-Deoxyguanosine 5'-diphosphate:oxidized-thioredoxin 2'-oxidoreductase (MNXR55888_i), EC 1.17.4.1
   thioredoxin + GDP(2-) ⇌ thioredoxin disulfide + H2O + dGDP  (intracellular)
   Genes: PC1_1102 or PC1_1103 or PC1_3133 or PC1_3134
   KEGG R02019

4. ATP:dGMP phosphotransferase (MNXR55214_i), EC 2.7.4.12, 2.7.4.8
   dGDP + ADP ⇌ ATP + dGMP(2-)  (intracellular)
   Genes: PC1_4209
   KEGG R02090

5. 2'-Deoxyguanosine 5'-monophosphate phosphohydrolase (MNXR3881_i), EC 3.1.3.2, 3.1.3.31, 3.1.3.5, 3.1.3.6, 3.6.1.11
   H2O + dGMP(2-) ⇌ 2'-deoxyguanosine + phosphate  (intracellular)
   Genes: PC1_1083 or PC1_2775
   KEGG R01968

6. Deoxyguanosine:orthophosphate ribosyltransferase (MNXR4525_i), EC 2.4.2.1, 2.4.2.4
   guanine + 2-deoxy-alpha-D-ribose 1-phosphate(2-) ⇌ 2'-deoxyguanosine + phosphate  (intracellular)
   Genes: PC1_0602
   KEGG R01969

7. dGTP triphosphohydrolase (MNXR3905_i), EC 3.1.5.1
   H2O + dGTP(3-) ⇌ H(+) + triphosphate(4-) + 2'-deoxyguanosine  (intracellular)
   Genes: PC1_3097
   KEGG R01856

8. ATP:deoxyguanosine 5'-phosphotransferase (MNXR1527_i), EC 2.7.1.113, 2.7.1.74
   H(+) + dGMP(2-) + ADP ⇌ ATP + 2'-deoxyguanosine  (intracellular)
   Genes: PC1_1083 or PC1_2775
   KEGG R01967

9. 2'-Deoxyguanosine 5'-triphosphate diphosphohydrolase (MNXR3894_i), EC 3.5.4.25, 3.6.1.-, 3.6.1.19, 3.6.1.23, 3.6.1.55, 3.6.1.56
   H2O + dGTP(3-) ⇌ H(+) + diphosphate(3-) + dGMP(2-)  (intracellular)
   Genes: PC1_3454
   KEGG R01855

10. 5-phosphoribosylamine:diphosphate phospho-alpha-D-ribosyltransferase (glutamate-amidating) (MNXR55597_i), EC 2.4.2.14
   H2O + L-glutamine zwitterion + 5-phosphoribosyl diphosphate ⇌ diphosphate(3-) + 5-phosphonato-D-ribosylaminium(1-) + L-glutamate  (intracellular)
   Genes: PC1_2793
   KEGG R01072

11. Xanthosine-5'-phosphate:L-glutamine amido-ligase (AMP-forming) (MNXR32727_i), EC 6.3.4.1, 6.3.5.2
   H2O + 5'-xanthylate(2-) + ATP + L-glutamine zwitterion ⇌ 2 H(+) + diphosphate(3-) + GMP(3-) + AMP + L-glutamate  (intracellular)
   Genes: PC1_2713 or PC1_2745 or PC1_3003
   KEGG R01231

12. 5'-Phosphoribosylformylglycinamide:L-glutamine amido-ligase (ADP-forming) (MNXR55855_i), EC 6.3.5.3
   H2O + ATP + L-glutamine zwitterion + N(2)-formyl-N(1)-(5-phospho-D-ribosyl)glycinamide(2-) ⇌ H(+) + 2-(Formamido)-N1-(5-prime-phosphoribosyl)acetamidine + ADP + L-glutamate + phosphate  (intracellular)
   Genes: PC1_3052
   KEGG R04463

13. 2-(Formamido)-N1-(5-phosphoribosyl)acetamidine cyclo-ligase (ADP-forming) (MNXR55853_i), EC 6.3.3.1
   H(+) + ATP + 2-(Formamido)-N1-(5-prime-phosphoribosyl)acetamidine ⇌ H(+) + 5-amino-1-(5-phosphonato-D-ribosyl)imidazol-3-ium + ADP + phosphate  (intracellular)
   Genes: PC1_1129
   KEGG R04208

14. 5-amino-1-(5-phospho-D-ribosyl)imidazole:carbon-dioxide ligase (ADP-forming) (MNXR590_i), EC 6.3.4.18
   2 H(+) + 5-carboxylatoamino-1-(5-O-phosphonato-D-ribosyl)imidazole(3-) + ADP + phosphate ⇌ ATP + 5-amino-1-(5-phosphonato-D-ribosyl)imidazol-3-ium + bicarbonate  (intracellular)
   Genes: PC1_2938
   KEGG R07404

15. inosine-5'-phosphate:NADP+ oxidoreductase (aminating) (MNXR2787_i), EC 1.6.6.8, 1.7.1.7
   2 H(+) + GMP(3-) + NADPH ⇌ IMP(2-) + NH4(+) + NADP(+)  (intracellular)
   Genes: PC1_3578
   KEGG R01134

16. IMP:L-aspartate ligase (GDP-forming) (MNXR54990_i), EC 6.3.4.4
   H(+) + IMP(2-) + L-aspartate(1-) + GTP ⇌ 2 H(+) + GDP(2-) + N(6)-(1,2-dicarboxylatoethyl)-AMP(4-) + phosphate  (intracellular)
   Genes: PC1_3716
   KEGG R01135

17. N6-(1,2-dicarboxyethyl)AMP AMP-lyase (fumarate-forming) (MNXR514_i), EC 4.3.2.2
   AMP + fumarate(2-) ⇌ N(6)-(1,2-dicarboxylatoethyl)-AMP(4-)  (intracellular)
   Genes: PC1_1867 or PC1_3997
   KEGG R01083

18. ATP:GMP phosphotransferase (MNXR55568_i), EC 2.7.4.8
   H(+) + GMP(3-) + ATP ⇌ GDP(2-) + ADP  (intracellular)
   Genes: PC1_4209
   KEGG R00332

19. guanosine-3',5'-bis(diphosphate) 3'-diphosphohydrolase (MNXR55843_i), EC 3.1.7.2
   H(+) + guanosine 3',5'-bis(diphosphate) + H2O ⇌ diphosphate(3-) + GDP(2-)  (intracellular)
   Genes: PC1_4211
   KEGG R00336

20. polyribonucleotide:phosphate guanylyltransferase (MNXR59154_i), EC 2.7.7.8
   A 3'-phosphopolynucleotide + phosphate ⇌ GDP(2-) + A 3'-phosphopolynucleotide  (intracellular)
   Genes: PC1_0589
   KEGG R00439

21. polyribonucleotide:phosphate adenylyltransferase (MNXR59152_i), EC 2.7.7.8
   A 3'-phosphopolynucleotide + phosphate ⇌ A 3'-phosphopolynucleotide + ADP  (intracellular)
   Genes: PC1_0589
   KEGG R00437

22. ATP:polynucleotide adenylyltransferase (MNXR59150_i), EC 2.7.7.19, 2.7.7.48, 2.7.7.6
   ATP + A 3'-phosphopolynucleotide ⇌ diphosphate(3-) + A 3'-phosphopolynucleotide  (intracellular)
   Genes: PC1_0205 or PC1_0206 or PC1_3797 or PC1_4210
   KEGG R00435

23. GTP:RNA guanylyltransferase (DNA-directed) (MNXR59156_i), EC 2.7.7.48, 2.7.7.6
   A 3'-phosphopolynucleotide + GTP ⇌ diphosphate(3-) + A 3'-phosphopolynucleotide  (intracellular)
   Genes: PC1_0205 or PC1_0206 or PC1_3797 or PC1_4210
   KEGG R00441

24. ATP diphosphate-lyase (cyclizing; 3',5'-cyclic-AMP-forming) (MNXR485_i), EC 4.6.1.1
   ATP ⇌ diphosphate(3-) + 3',5'-cyclic AMP(1-)  (intracellular)
   Genes: PC1_1537 or PC1_3979
   KEGG R00089

25. Deoxyadenosine 5'-triphosphate:DNA deoxynucleotidyltransferase (DNA-directed) (MNXR14582_i), EC 2.7.7.7
   diphosphate(3-) + DNA ⇌ dATP + DNA  (intracellular)
   Genes: PC1_0002 or PC1_0387 or PC1_0612 or PC1_0956 or PC1_1076 or PC1_1185 or PC1_1837 or PC1_2497 or PC1_3135 or PC1_4227
   KEGG R00375

26. 2'-Deoxyadenosine 5'-triphosphate:oxydized-thioredoxin 2'-oxidoreductase (MNXR4645_i), EC 1.17.4.2
   thioredoxin + ATP ⇌ thioredoxin disulfide + H2O + dATP  (intracellular)
   Genes: PC1_0360
   KEGG R02014

27. ATP:dADP phosphotransferase (MNXR55765_i), EC 2.7.4.6
   ATP + dADP ⇌ dATP + ADP  (intracellular)
   Genes: PC1_3018 or PC1_1830 or PC1_2441
   KEGG R01137

28. dATP:pyruvate 2-O-phosphotransferase (MNXR59224_i), EC 2.7.1.40
   pyruvate + dATP ⇌ H(+) + dADP + phosphoenolpyruvate  (intracellular)
   Genes: PC1_1830 or PC1_2441 or PC1_3018
   KEGG R01138

29. 2'-Deoxyadenosine 5'-diphosphate:oxidized-thioredoxin 2'-oxidoreductase (MNXR55886_i), EC 1.17.4.1
   thioredoxin + ADP ⇌ thioredoxin disulfide + H2O + dADP  (intracellular)
   Genes: PC1_1102 or PC1_1103 or PC1_3133 or PC1_3134
   KEGG R02017

30. ATP:dAMP phosphotransferase (MNXR55198_i), EC 2.7.4.11, 2.7.4.3
   dADP + ADP ⇌ ATP + dAMP  (intracellular)
   Genes: PC1_1080
   KEGG R01547

31. 2'-Deoxyadenosine 5'-monophosphate phosphohydrolase (MNXR3879_i), EC 3.1.3.5
   H2O + dAMP ⇌ 2'-deoxyadenosine + phosphate  (intracellular)
   Genes: PC1_1083 or PC1_2775
   KEGG R02088

32. Deoxyadenosine aminohydrolase (MNXR1403_i), EC 3.5.4.17, 3.5.4.4
   H(+) + H2O + 2'-deoxyadenosine ⇌ NH4(+) + 2'-deoxyinosine  (intracellular)
   Genes: PC1_2036
   KEGG R02556

33. Deoxyinosine:orthophosphate ribosyltransferase (MNXR4527_i), EC 2.4.2.1, 2.4.2.4
   hypoxanthine + 2-deoxy-alpha-D-ribose 1-phosphate(2-) ⇌ phosphate + 2'-deoxyinosine  (intracellular)
   Genes: PC1_0602
   KEGG R02748

34. allantoate amidinohydrolase (decarboxylating) (MNXR56553_i), EC 3.5.3.9
   2 H(+) + H2O + allantoate ⇌ CO(2) + NH4(+) + (S)-2-ureidoglycine  (intracellular)
   Genes: PC1_3308
   KEGG R02423

35. Adenosine aminohydrolase (MNXR466_i), EC 3.5.4.4
   H(+) + H2O + adenosine ⇌ NH4(+) + inosine  (intracellular)
   Genes: PC1_2036
   KEGG R01560

36. Inosine 5'-monophosphate phosphohydrolase (MNXR3873_i), EC 3.1.3.1, 3.1.3.31, 3.1.3.5
   inosine + phosphate ⇌ IMP(2-) + H2O  (intracellular)
   Genes: PC1_1083 or PC1_2775
   KEGG R01126

37. IMP:NAD+ oxidoreductase (MNXR3100_i), EC 1.1.1.205
   H(+) + NADH(2-) + 5'-xanthylate(2-) ⇌ IMP(2-) + H2O + NAD(+)  (intracellular)
   Genes: PC1_3004
   KEGG R01130

38. IMP:diphosphate phospho-D-ribosyltransferase (MNXR55640_i), EC 2.4.2.8
   hypoxanthine + 5-phosphoribosyl diphosphate ⇌ diphosphate(3-) + IMP(2-)  (intracellular)
   Genes: PC1_3124
   KEGG R01132

39. Inosine 5'-triphosphate pyrophosphohydrolase (MNXR3904_i), EC 3.6.1.-, 3.6.1.19, 3.6.1.8
   H2O + ITP(3-) ⇌ H(+) + diphosphate(3-) + IMP(2-)  (intracellular)
   Genes: PC1_3388 or PC1_3454
   KEGG R00720

40. IMP 1,2-hydrolase (decyclizing) (MNXR3099_i), EC 2.1.2.3, 3.5.4.10
   IMP(2-) + H2O ⇌ 5-formamido-1-(5-phospho-D-ribosyl)imidazole-4-carboxamide(2-)  (intracellular)
   Genes: PC1_0225
   KEGG R01127

41. 10-Formyltetrahydrofolate:5'-phosphoribosyl-5-amino-4-imidazolecarboxamide formyltransferase (MNXR588_i), EC 2.1.2.3
   10-formyltetrahydrofolate(2-) + 5-amino-1-(5-phospho-D-ribosyl)imidazole-4-carboxamide(2-) ⇌ 5-formamido-1-(5-phospho-D-ribosyl)imidazole-4-carboxamide(2-) + (6S)-5,6,7,8-tetrahydrofolate  (intracellular)
   Genes: PC1_0225 or PC1_1128 or PC1_1834
   KEGG R04560

42. 5-formaminoimidazole-4-carboxamide-1-beta-D-ribofuranosyl 5'-monophosphate synthetase (MNXR589_i), EC 6.3.4.-
   ATP + 5-amino-1-(5-phospho-D-ribosyl)imidazole-4-carboxamide(2-) + formate ⇌ 5-formamido-1-(5-phospho-D-ribosyl)imidazole-4-carboxamide(2-) + ADP + phosphate  (intracellular)
   Genes: PC1_0225
   KEGG R06975

43. 10-Formyltetrahydrofolate:5'-phosphoribosylglycinamide formyltransferase (MNXR2551_i), EC 2.1.2.2
   H(+) + N(2)-formyl-N(1)-(5-phospho-D-ribosyl)glycinamide(2-) + (6S)-5,6,7,8-tetrahydrofolate ⇌ 10-formyltetrahydrofolate(2-) + N(1)-(5-phospho-D-ribosyl)glycinamide(1-)  (intracellular)
   Genes: PC1_1128 or PC1_1834 or PC1_0225
   KEGG R04325

44. 5-Phospho-D-ribosylamine:glycine ligase (ADP-forming) (MNXR4421_i), EC 6.3.4.13
   H(+) + N(1)-(5-phospho-D-ribosyl)glycinamide(1-) + ADP + phosphate ⇌ glycine + ATP + 5-phosphonato-D-ribosylaminium(1-)  (intracellular)
   Genes: PC1_0224
   KEGG R04144

45. 5'-Inosinate phosphoribohydrolase (MNXR56494_i), EC 3.2.2.12
   hypoxanthine + D-ribose 5-phosphate ⇌ IMP(2-) + H2O  (intracellular)
   Genes: PC1_3124
   KEGG R01128

46. AMP:diphosphate phospho-D-ribosyltransferase (MNXR54984_i), EC 2.4.2.7, 2.4.2.8
   adenine + 5-phosphoribosyl diphosphate ⇌ diphosphate(3-) + AMP  (intracellular)
   Genes: PC1_1075
   KEGG R00190

47. Xanthosine-5'-phosphate:ammonia ligase (AMP-forming) (MNXR2788_i), EC 6.3.4.1, 6.3.5.2
   2 H(+) + diphosphate(3-) + GMP(3-) + AMP ⇌ NH4(+) + 5'-xanthylate(2-) + ATP  (intracellular)
   Genes: PC1_2713 or PC1_2745 or PC1_3003
   KEGG R01230

48. XMP:pyrophosphate phosphoribosyltransferase (MNXR56050_i), EC 2.4.2.22, 2.4.2.8
   9H-xanthine + 5-phosphoribosyl diphosphate ⇌ diphosphate(3-) + 5'-xanthylate(2-)  (intracellular)
   Genes: PC1_3124 or PC1_3289
   KEGG R02142

49. GMP:diphosphate 5-phospho-alpha-D-ribosyltransferase (MNXR55611_i), EC 2.4.2.22, 2.4.2.7, 2.4.2.8
   guanine + 5-phosphoribosyl diphosphate ⇌ diphosphate(3-) + GMP(3-)  (intracellular)
   Genes: PC1_3124 or PC1_3289 or PC1_1075
   KEGG R01229

50. Guanosine 5'-monophosphate phosphohydrolase (MNXR3882_i), EC 3.1.3.1, 3.1.3.2, 3.1.3.25, 3.1.3.31, 3.1.3.5, 3.1.3.6, 3.6.1.11
   guanosine + phosphate ⇌ GMP(3-) + H2O  (intracellular)
   Genes: PC1_1083 or PC1_2775
   KEGG R01227

51. GTP diphosphohydrolase (diphosphate-forming) (MNXR3897_i), EC 3.5.4.25, 3.6.1.19, 3.6.1.55, 3.6.1.8, 3.6.1.9
   H2O + GTP ⇌ H(+) + diphosphate(3-) + GMP(3-)  (intracellular)
   Genes: PC1_3388 or PC1_3454
   KEGG R00426

52. Deoxyguanosine 5'-triphosphate:DNA deoxynucleotidyltransferase (DNA-directed) (MNXR14583_i), EC 2.7.7.7
   diphosphate(3-) + DNA ⇌ dGTP(3-) + DNA  (intracellular)
   Genes: PC1_0002 or PC1_0387 or PC1_0612 or PC1_0956 or PC1_1076 or PC1_1185 or PC1_1837 or PC1_2497 or PC1_3135 or PC1_4227
   KEGG R00376

53. ATP:dGDP phosphotransferase (MNXR55762_i), EC 2.7.4.6
   H(+) + ATP + dGDP ⇌ dGTP(3-) + ADP  (intracellular)
   Genes: PC1_3018 or PC1_1830 or PC1_2441
   KEGG R01857

54. 2'-Deoxyguanosine 5'-triphosphate:oxydized-thioredoxin 2'-oxidoreductase (MNXR4647_i), EC 1.17.4.2
   thioredoxin + GTP ⇌ thioredoxin disulfide + H2O + dGTP(3-)  (intracellular)
   Genes: PC1_0360
   KEGG R02020

55. dGTP:pyruvate 2-O-phosphotransferase (MNXR59293_i), EC 2.7.1.40
   pyruvate + dGTP(3-) ⇌ H(+) + dGDP + phosphoenolpyruvate  (intracellular)
   Genes: PC1_1830 or PC1_2441 or PC1_3018
   KEGG R01858

56. ATP:sulfate adenylyltransferase (MNXR4764_i), EC 2.7.7.4
   H(+) + ATP + sulfate ⇌ diphosphate(3-) + adenosine 5'-phosphosulfate  (intracellular)
   Genes: PC1_3360 or PC1_3361
   KEGG R00529

57. ATP:adenylylsulfate 3'-phosphotransferase (MNXR513_i), EC 2.7.1.25
   H(+) + 3'-phosphoadenosine-5'-phosphosulfate + ADP ⇌ adenosine 5'-phosphosulfate + ATP  (intracellular)
   Genes: PC1_3359 or PC1_3421
   KEGG R00509

58. XTP pyrophosphohydrolase (MNXR3896_i), EC 3.6.1.-, 3.6.1.19
   H(+) + diphosphate(3-) + 5'-xanthylate(2-) ⇌ XTP(3-) + H2O  (intracellular)
   Genes: PC1_3454
   KEGG R02720

59. ATP diphosphohydrolase (diphosphate-forming) (MNXR3901_i), EC 3.6.1.8, 6.5.1.1, 6.5.1.3
   H2O + ATP ⇌ H(+) + diphosphate(3-) + AMP  (intracellular)
   Genes: PC1_3388
   KEGG R00087

60. 2'-Deoxyinosine-5'-triphosphate pyrophosphohydrolase (MNXR55792_i), EC 3.6.1.-, 3.6.1.19
   dITP + H2O ⇌ H(+) + diphosphate(3-) + dIMP  (intracellular)
   Genes: PC1_3454
   KEGG R03531

61. GTP diphosphate-lyase (cyclizing; 3',5'-cyclic-GMP-forming) (MNXR2843_i), EC 4.6.1.1, 4.6.1.2
   diphosphate(3-) + 3',5'-cyclic GMP(1-) ⇌ GTP  (intracellular)
   Genes: PC1_1537 or PC1_3979
   KEGG R00434

62. 1-(5'-Phosphoribosyl)-5-amino-4-imidazolecarboxamide:pyrophosphate phosphoribosyltransferase (MNXR54985_i), EC 2.4.2.7
   5-phosphoribosyl diphosphate + 5-amino-4-imidazolecarboxyamide ⇌ diphosphate(3-) + 5-amino-1-(5-phospho-D-ribosyl)imidazole-4-carboxamide(2-)  (intracellular)
   Genes: PC1_1075
   KEGG R04378

63. 1-(5'-Phosphoribosyl)-5-amino-4-(N-succinocarboxamide)-imidazole AMP-lyase (MNXR515_i), EC 4.3.2.2
   (2S)-2-[5-amino-1-(5-O-phosphonato-beta-D-ribosyl)imidazole-4-carboxamido]succinate ⇌ 5-amino-1-(5-phospho-D-ribosyl)imidazole-4-carboxamide(2-) + fumarate(2-)  (intracellular)
   Genes: PC1_1867 or PC1_3997
   KEGG R04559

64. Xanthosine 5'-phosphate phosphohydrolase (MNXR3872_i), EC 3.1.3.5
   H2O + 5'-xanthylate(2-) ⇌ xanthosine + phosphate  (intracellular)
   Genes: PC1_1083 or PC1_2775
   KEGG R02719

65. Xanthosine:orthophosphate ribosyltransferase (MNXR4528_i), EC 2.4.2.-, 2.4.2.1
   9H-xanthine + alpha-D-ribose 1-phosphate(2-) ⇌ xanthosine + phosphate  (intracellular)
   Genes: PC1_0602
   KEGG R02297

66. Xanthosine ribohydrolase (MNXR56361_i), EC 3.2.2.1
   H2O + xanthosine ⇌ 9H-xanthine + beta-D-ribose  (intracellular)
   Genes: PC1_0017 or PC1_0018
   KEGG R02143

67. Adenosine ribohydrolase (MNXR56080_i), EC 3.2.2.1, 3.2.2.7, 3.2.2.8
   H2O + adenosine ⇌ adenine + beta-D-ribose  (intracellular)
   Genes: PC1_0017 or PC1_0018 or PC1_0602
   KEGG R01245

68. Inosine ribohydrolase (MNXR56144_i), EC 3.2.2.1, 3.2.2.2, 3.2.2.8
   H2O + inosine ⇌ hypoxanthine + beta-D-ribose  (intracellular)
   Genes: PC1_0017 or PC1_0018
   KEGG R01770

69. Guanosine ribohydrolase (MNXR56161_i), EC 3.2.2.1, 3.2.2.2, 3.2.2.8
   H2O + guanosine ⇌ guanine + beta-D-ribose  (intracellular)
   Genes: PC1_0017 or PC1_0018
   KEGG R01677

70. guanosine:phosphate alpha-D-ribosyltransferase (MNXR4524_i), EC 2.4.2.1, 2.4.2.15
   guanine + alpha-D-ribose 1-phosphate(2-) ⇌ guanosine + phosphate  (intracellular)
   Genes: PC1_0602
   KEGG R02147

71. inosine:phosphate alpha-D-ribosyltransferase (MNXR4526_i), EC 2.4.2.1, 2.4.2.15, 2.4.2.44
   hypoxanthine + alpha-D-ribose 1-phosphate(2-) ⇌ inosine + phosphate  (intracellular)
   Genes: PC1_0602
   KEGG R01863

72. AMP phosphoribohydrolase (MNXR55044_i), EC 3.2.2.4
   adenine + D-ribose 5-phosphate ⇌ AMP + H2O  (intracellular)
   Genes: PC1_1423
   KEGG R00182

73. Adenosine:phosphate alpha-D-ribosyltransferase (MNXR4522_i), EC 2.4.2.1, 2.4.2.28
   adenosine + phosphate ⇌ adenine + alpha-D-ribose 1-phosphate(2-)  (intracellular)
   Genes: PC1_0602 or PC1_0017 or PC1_0018
   KEGG R01561

74. Deoxyadenosine:orthophosphate ribosyltransferase (MNXR4523_i), EC 2.4.2.1, 2.4.2.4
   adenine + 2-deoxy-alpha-D-ribose 1-phosphate(2-) ⇌ 2'-deoxyadenosine + phosphate  (intracellular)
   Genes: PC1_0602
   KEGG R02557

75. ATP:deoxyadenosine 5'-phosphotransferase (MNXR1405_i), EC 2.7.1.74, 2.7.1.76
   H(+) + dAMP + ADP ⇌ ATP + 2'-deoxyadenosine  (intracellular)
   Genes: PC1_1083 or PC1_2775
   KEGG R02089

76. D-Ribose 1,5-phosphomutase (MNXR55844_i), EC 5.4.2.2, 5.4.2.7
   alpha-D-ribose 1-phosphate(2-) ⇌ D-ribose 5-phosphate  (intracellular)
   Genes: PC1_0601 or PC1_1212
   KEGG R01057

77. ATP:D-ribose-5-phosphate diphosphotransferase (MNXR55861_i), EC 2.7.6.1
   H(+) + AMP + 5-phosphoribosyl diphosphate ⇌ ATP + D-ribose 5-phosphate  (intracellular)
   Genes: PC1_2118
   KEGG R01049

78. ADP-ribose ribophosphohydrolase (MNXR54983_i), EC 3.6.1.-, 3.6.1.13, 3.6.1.21, 3.6.1.53
   H2O + ADP-D-ribose ⇌ 2 H(+) + AMP + D-ribose 5-phosphate  (intracellular)
   Genes: PC1_0315 or PC1_3890
   KEGG R01054

79. ATP:GDP phosphotransferase (MNXR55757_i), EC 2.7.4.6, 2.7.4.8
   H(+) + GTP + ADP ⇌ ATP + GDP(2-)  (intracellular)
   Genes: PC1_3018 or PC1_1830 or PC1_2441
   KEGG R00330

80. 1-(5-Phosphoribosyl)-5-amino-4-carboxyimidazole:L-aspartate ligase (ADP-forming) (MNXR4425_i), EC 6.3.2.6
   H(+) + (2S)-2-[5-amino-1-(5-O-phosphonato-beta-D-ribosyl)imidazole-4-carboxamido]succinate + ADP + phosphate ⇌ ATP + L-aspartate(1-) + 5-amino-1-(5-phosphonato-D-ribosyl)imidazole-4-carboxylate  (intracellular)
   Genes: PC1_1141
   KEGG R04591

81. 5-carboxyamino-1-(5-phospho-D-ribosyl)imidazole carboxymutase (MNXR591_i), EC 5.4.99.18
   5-amino-1-(5-phosphonato-D-ribosyl)imidazole-4-carboxylate ⇌ 5-carboxylatoamino-1-(5-O-phosphonato-D-ribosyl)imidazole(3-)  (intracellular)
   Genes: PC1_2937
   KEGG R07405

82. ATP:ADP phosphatransferase (MNXR883_i), EC 2.4.2.12, 2.7.4.6, 3.6.4.10
   ATP + ADP ⇌ ATP + ADP  (intracellular)
   Genes: PC1_3018 or PC1_1830 or PC1_2441
   KEGG R00124

83. ATP:AMP phosphotransferase (MNXR479_i), EC 2.7.4.3
   AMP + ATP ⇌ 2 ADP  (intracellular)
   Genes: PC1_1080
   KEGG R00127

84. ATP:IDP phosphotransferase (MNXR55766_i), EC 2.7.4.6
   H(+) + ATP + IDP ⇌ ITP(3-) + ADP  (intracellular)
   Genes: PC1_3018
   KEGG R00722

85. guanosine 3'-diphosphate 5'-triphosphate 5'-phosphohydrolase (MNXR55609_i), EC 3.6.1.11, 3.6.1.40
   2 H(+) + guanosine 3',5'-bis(diphosphate) + phosphate ⇌ H(+) + guanosine 3'-diphosphate 5'-triphosphate + H2O  (intracellular)
   Genes: PC1_2946 or PC1_4014
   KEGG R03409

86. ATP:GTP 3'-diphosphotransferase (MNXR55610_i), EC 2.7.6.5
   H(+) + AMP + guanosine 3'-diphosphate 5'-triphosphate ⇌ ATP + GTP  (intracellular)
   Genes: PC1_3389
   KEGG R00429

87. P1,P4-bis(5'-adenosyl)-tetraphosphate nucleotidebisphosphohydrolase (MNXR734_i), EC 3.6.1.41
   2 H(+) + 2 ADP ⇌ P(1),P(4)-bis(5'-adenosyl) tetraphosphate(4-) + H2O  (intracellular)
   Genes: PC1_3637
   KEGG R00125

88. 2',3'-Cyclic GMP 3'-nucleotidohydrolase (MNXR37_i), EC 3.1.4.16
   H2O + 2',3'-cyclic GMP ⇌ H(+) + 3'-GMP  (intracellular)
   Genes: PC1_3422 or PC1_4198
   KEGG R05135

89. 2',3'-Cyclic AMP 3'-nucleotidohydrolase (MNXR36_i), EC 3.1.4.16
   H2O + 2',3'-cyclic AMP ⇌ H(+) + 3'-AMP  (intracellular)
   Genes: PC1_3422 or PC1_4198
   KEGG R03537

90. ATP phosphohydrolase (MNXR892_i), EC 3.6.3.6
   H2O + ATP ⇌ H(+) + ADP + phosphate  (intracellular)
   Genes: PC1_3388
   KEGG R00086

91. ATP:dIDP phosphotransferase (MNXR55758_i), EC 2.7.4.6
   dIDP + ATP ⇌ dITP + ADP  (intracellular)
   Genes: PC1_3018
   KEGG R03530

92. ATP:adenosine 5'-phosphotransferase (MNXR486_i), EC 2.7.1.20, 2.7.1.74
   H(+) + AMP + ADP ⇌ adenosine + ATP  (intracellular)
   Genes: PC1_1083 or PC1_2775
   KEGG R00185

93. Adenosine 5'-monophosphate phosphohydrolase (MNXR3880_i), EC 3.1.3.1, 3.1.3.2, 3.1.3.31, 3.1.3.5, 3.1.3.6, 3.6.1.11, 3.6.1.5, 3.6.1.9
   adenosine + phosphate ⇌ AMP + H2O  (intracellular)
   Genes: PC1_1083 or PC1_2775
   KEGG R00183

94. Allantoin amidohydrolase (MNXR55024_i), EC 3.5.2.5
   H2O + Allantoin ⇌ H(+) + allantoate  (intracellular)
   Genes: PC1_0659
   KEGG R02424, R02425

95. (S)(+)-Allantoin racemase (MNXR55026_i), EC 5.1.99.3
   Allantoin ⇌ Allantoin  (intracellular)
   Genes: PC1_0658
   KEGG R03925